SRR9220419.asm1 (Gibbons-Lab/2021_microbiome_course_data): Glycine, serine and threonine metabolism
Organism: an organism or community that the file does not name
5 reactions and 3 genes.
The model file names no subsystems; reactions are grouped by the subsystem or pathway that their identifiers have in BiGG, VMH, KEGG or MetaCyc, so a group may be only a fragment of its pathway.

- Choline + NADP+ → Betaine aldehyde + H+ + NADPH in the cytosol. CHOLD3, encoded by k141_0_25 or k141_61_108.
- Betaine aldehyde + FAD + H2O → FADH2 + Glycine betaine + H+ in the cytosol. BEF, no gene assigned.
- Betaine aldehyde + H2O + NAD+ → Glycine betaine + 2 H+ + NADH in the cytosol. Betaine-aldehyde dehydrogenase (EC 1.2.1.8), no gene assigned.
- 2-Oxobutanoate + CoA + NAD+ → CO2 + NADH + Propanoyl-CoA in the cytosol. 2-Oxobutanoate dehydrogenase, cytosolic, encoded by k141_41_32.
- L-Serine ⇌ D-Serine in the cytosol. Serine racemase (EC 5.1.1.10, 5.1.1.18), no gene assigned.

Genes: k141_0_25, k141_61_108, k141_41_32